Lipoic acid metabolism in an organism or community that the file does not name
Subsystem of Full_Data_Base.xml (MarindeMasLab/THG_The-Human-GEM-protocol), a genome-scale metabolic model of an organism or community that the file does not name. It holds 9 reactions and 1 gene.

1. R07770_cytosol, EC 6.3.1.20
   ATP + (R)-Lipoate + H+ → Diphosphate + Lipoyl-AMP  (cytosol)
   Genes: ACSM1

2. R12450_cytosol
   Lipoyl-AMP + Lipoyl-carrier protein E2 → Enzyme N6-(lipoyl)lysine + AMP + H+  (cytosol)

3. R07770_mitochondria, EC 6.3.1.20
   ATP + (R)-Lipoate + H+ → Diphosphate + Lipoyl-AMP  (mitochondrion)
   Genes: ACSM1

4. R07770_extracellular, EC 6.3.1.20
   ATP + (R)-Lipoate + H+ → Diphosphate + Lipoyl-AMP  (extracellular space)
   Genes: ACSM1

5. R12427_cytosol, EC 2.3.1.181
   Octanoyl-[acp] + Lipoyl-carrier protein E2 → [Lipoyl-carrier protein E2]-N6-octanoyl-L-lysine + Acyl-carrier protein  (cytosol)

6. R12423_cytosol, EC 2.8.1.8
   [Lipoyl-carrier protein E2]-N6-octanoyl-L-lysine + [Fe-S] cluster scaffold protein carrying a [4Fe-4S]2+ cluster + S-Adenosyl-L-methionine + Reduced [2Fe-2S] ferredoxin + H+ → Enzyme N6-(dihydrolipoyl)lysine + [Fe-S] cluster scaffold protein + Hydrogen sulfide + Fe2+ + L-Methionine + 5'-Deoxyadenosine + Oxidized [2Fe-2S] ferredoxin + H2O  (cytosol)

7. R12432_cytosol, EC 2.3.1.204
   Dihydrolipoylprotein + Lipoyl-carrier protein E2 → Glycine cleavage system H + Enzyme N6-(dihydrolipoyl)lysine  (cytosol)

8. R12428_cytosol, EC 2.3.1.181
   Octanoyl-[acp] + Glycine cleavage system H → [Glycine cleavage system H]-N6-octanoyl-L-lysine + Acyl-carrier protein  (cytosol)

9. R12424_cytosol, EC 2.8.1.8
   [Glycine cleavage system H]-N6-octanoyl-L-lysine + [Fe-S] cluster scaffold protein carrying a [4Fe-4S]2+ cluster + S-Adenosyl-L-methionine + Reduced [2Fe-2S] ferredoxin + H+ → Dihydrolipoylprotein + [Fe-S] cluster scaffold protein + Hydrogen sulfide + Fe2+ + L-Methionine + 5'-Deoxyadenosine + Oxidized [2Fe-2S] ferredoxin + H2O  (cytosol)